Purine metabolism in Chlamydia trachomatis L2b/Canada2
Subsystem of Path2Models BMID000000142782, a genome-scale metabolic model of Chlamydia trachomatis L2b/Canada2. It holds 48 reactions and 38 genes.
The model assigns no subsystems; reactions are grouped by the KEGG pathway of their KEGG reaction, so a group may be only a fragment of its pathway. Arrows are two-way because the pipeline did not curate directions.

1. ATP:pyruvate 2-O-phosphotransferase (MNXR4545_i), EC 2.7.1.40
   pyruvate + ATP ⇌ H(+) + ADP + phosphoenolpyruvate  (intracellular)
   Genes: L2BCAN2_00343 or L2BCAN2_00526 or MetaCyc_GJU4_351_MONOMER

2. GTP:pyruvate 2-O-phosphotransferase (MNXR59149_i), EC 2.7.1.40
   H(+) + pyruvate + GTP ⇌ H(+) + GDP(2-) + phosphoenolpyruvate  (intracellular)
   Genes: L2BCAN2_00343 or L2BCAN2_00526

3. 2'-Deoxyguanosine 5'-diphosphate:oxidized-thioredoxin 2'-oxidoreductase (MNXR55888_i), EC 1.17.4.1
   thioredoxin + GDP(2-) ⇌ thioredoxin disulfide + H2O + dGDP  (intracellular)
   Genes: L2BCAN2_00879 or L2BCAN2_00880 or MetaCyc_GJU4_880_MONOMER or MetaCyc_GJU4_881_MONOMER

4. ATP:dGMP phosphotransferase (MNXR55214_i), EC 2.7.4.12, 2.7.4.8
   dGDP + ADP ⇌ ATP + dGMP(2-)  (intracellular)
   Genes: L2BCAN2_00032

5. 2'-Deoxyguanosine 5'-monophosphate phosphohydrolase (MNXR3881_i), EC 3.1.3.2, 3.1.3.31, 3.1.3.5, 3.1.3.6, 3.6.1.11
   H2O + dGMP(2-) ⇌ 2'-deoxyguanosine + phosphate  (intracellular)
   Genes: L2BCAN2_00222

6. ATP:deoxyguanosine 5'-phosphotransferase (MNXR1527_i), EC 2.7.1.113, 2.7.1.74
   H(+) + dGMP(2-) + ADP ⇌ ATP + 2'-deoxyguanosine  (intracellular)
   Genes: L2BCAN2_00222

7. 2'-Deoxyguanosine 5'-triphosphate diphosphohydrolase (MNXR3894_i), EC 3.5.4.25, 3.6.1.-, 3.6.1.19, 3.6.1.23, 3.6.1.55, 3.6.1.56
   H2O + dGTP(3-) ⇌ H(+) + diphosphate(3-) + dGMP(2-)  (intracellular)
   Genes: L2BCAN2_00636

8. ATP:polynucleotide adenylyltransferase (MNXR59150_i), EC 2.7.7.19, 2.7.7.48, 2.7.7.6
   ATP + A 3'-phosphopolynucleotide ⇌ diphosphate(3-) + A 3'-phosphopolynucleotide  (intracellular)
   Genes: L2BCAN2_00320 or L2BCAN2_00321 or L2BCAN2_00534

9. polyribonucleotide:phosphate adenylyltransferase (MNXR59152_i), EC 2.7.7.8
   A 3'-phosphopolynucleotide + phosphate ⇌ A 3'-phosphopolynucleotide + ADP  (intracellular)
   Genes: L2BCAN2_00895

10. polyribonucleotide:phosphate guanylyltransferase (MNXR59154_i), EC 2.7.7.8
   A 3'-phosphopolynucleotide + phosphate ⇌ GDP(2-) + A 3'-phosphopolynucleotide  (intracellular)
   Genes: L2BCAN2_00895

11. GTP:RNA guanylyltransferase (DNA-directed) (MNXR59156_i), EC 2.7.7.48, 2.7.7.6
   A 3'-phosphopolynucleotide + GTP ⇌ diphosphate(3-) + A 3'-phosphopolynucleotide  (intracellular)
   Genes: L2BCAN2_00320 or L2BCAN2_00321 or L2BCAN2_00534

12. Deoxyadenosine 5'-triphosphate:DNA deoxynucleotidyltransferase (DNA-directed) (MNXR14582_i), EC 2.7.7.7
   diphosphate(3-) + DNA ⇌ dATP + DNA  (intracellular)
   Genes: L2BCAN2_00049 or L2BCAN2_00078 or L2BCAN2_00189 or L2BCAN2_00267 or L2BCAN2_00345 or L2BCAN2_00518 or L2BCAN2_00563 or L2BCAN2_00573

13. ATP:dADP phosphotransferase (MNXR55765_i), EC 2.7.4.6
   ATP + dADP ⇌ dATP + ADP  (intracellular)
   Genes: L2BCAN2_00526 or L2BCAN2_00343 or MetaCyc_GJU4_531_MONOMER

14. dATP:pyruvate 2-O-phosphotransferase (MNXR59224_i), EC 2.7.1.40
   pyruvate + dATP ⇌ H(+) + dADP + phosphoenolpyruvate  (intracellular)
   Genes: L2BCAN2_00343 or L2BCAN2_00526

15. 2'-Deoxyadenosine 5'-diphosphate:oxidized-thioredoxin 2'-oxidoreductase (MNXR55886_i), EC 1.17.4.1
   thioredoxin + ADP ⇌ thioredoxin disulfide + H2O + dADP  (intracellular)
   Genes: L2BCAN2_00879 or L2BCAN2_00880 or MetaCyc_GJU4_880_MONOMER or MetaCyc_GJU4_881_MONOMER

16. ATP:dAMP phosphotransferase (MNXR55198_i), EC 2.7.4.11, 2.7.4.3
   dADP + ADP ⇌ ATP + dAMP  (intracellular)
   Genes: L2BCAN2_00130

17. 2'-Deoxyadenosine 5'-monophosphate phosphohydrolase (MNXR3879_i), EC 3.1.3.5
   H2O + dAMP ⇌ 2'-deoxyadenosine + phosphate  (intracellular)
   Genes: L2BCAN2_00222

18. ATP:deoxyadenosine 5'-phosphotransferase (MNXR1405_i), EC 2.7.1.74, 2.7.1.76
   H(+) + dAMP + ADP ⇌ ATP + 2'-deoxyadenosine  (intracellular)
   Genes: L2BCAN2_00222

19. dGTP:pyruvate 2-O-phosphotransferase (MNXR59293_i), EC 2.7.1.40
   pyruvate + dGTP(3-) ⇌ H(+) + dGDP + phosphoenolpyruvate  (intracellular)
   Genes: L2BCAN2_00343 or L2BCAN2_00526

20. ATP:dGDP phosphotransferase (MNXR55762_i), EC 2.7.4.6
   H(+) + ATP + dGDP ⇌ dGTP(3-) + ADP  (intracellular)
   Genes: L2BCAN2_00526 or L2BCAN2_00343 or MetaCyc_GJU4_531_MONOMER

21. Deoxyguanosine 5'-triphosphate:DNA deoxynucleotidyltransferase (DNA-directed) (MNXR14583_i), EC 2.7.7.7
   diphosphate(3-) + DNA ⇌ dGTP(3-) + DNA  (intracellular)
   Genes: L2BCAN2_00049 or L2BCAN2_00078 or L2BCAN2_00189 or L2BCAN2_00267 or L2BCAN2_00345 or L2BCAN2_00518 or L2BCAN2_00563 or L2BCAN2_00573

22. Inosine 5'-triphosphate pyrophosphohydrolase (MNXR3904_i), EC 3.6.1.-, 3.6.1.19, 3.6.1.8
   H2O + ITP(3-) ⇌ H(+) + diphosphate(3-) + IMP(2-)  (intracellular)
   Genes: L2BCAN2_00636

23. Inosine 5'-monophosphate phosphohydrolase (MNXR3873_i), EC 3.1.3.1, 3.1.3.31, 3.1.3.5
   inosine + phosphate ⇌ IMP(2-) + H2O  (intracellular)
   Genes: L2BCAN2_00222 or MetaCyc_GJU4_229_MONOMER

24. IMP:NAD+ oxidoreductase (MNXR3100_i), EC 1.1.1.205
   H(+) + NADH(2-) + 5'-xanthylate(2-) ⇌ IMP(2-) + H2O + NAD(+)  (intracellular)

25. IMP:L-aspartate ligase (GDP-forming) (MNXR54990_i), EC 6.3.4.4
   H(+) + IMP(2-) + L-aspartate(1-) + GTP ⇌ 2 H(+) + GDP(2-) + N(6)-(1,2-dicarboxylatoethyl)-AMP(4-) + phosphate  (intracellular)

26. N6-(1,2-dicarboxyethyl)AMP AMP-lyase (fumarate-forming) (MNXR514_i), EC 4.3.2.2
   AMP + fumarate(2-) ⇌ N(6)-(1,2-dicarboxylatoethyl)-AMP(4-)  (intracellular)

27. ATP:GMP phosphotransferase (MNXR55568_i), EC 2.7.4.8
   H(+) + GMP(3-) + ATP ⇌ GDP(2-) + ADP  (intracellular)
   Genes: L2BCAN2_00032 or MetaCyc_GJU4_31_MONOMER

28. ATP:GDP phosphotransferase (MNXR55757_i), EC 2.7.4.6, 2.7.4.8
   H(+) + GTP + ADP ⇌ ATP + GDP(2-)  (intracellular)
   Genes: L2BCAN2_00526 or L2BCAN2_00343 or MetaCyc_GJU4_531_MONOMER

29. GTP diphosphohydrolase (diphosphate-forming) (MNXR3897_i), EC 3.5.4.25, 3.6.1.19, 3.6.1.55, 3.6.1.8, 3.6.1.9
   H2O + GTP ⇌ H(+) + diphosphate(3-) + GMP(3-)  (intracellular)
   Genes: L2BCAN2_00636

30. Guanosine 5'-monophosphate phosphohydrolase (MNXR3882_i), EC 3.1.3.1, 3.1.3.2, 3.1.3.25, 3.1.3.31, 3.1.3.5, 3.1.3.6, 3.6.1.11
   guanosine + phosphate ⇌ GMP(3-) + H2O  (intracellular)
   Genes: L2BCAN2_00222 or MetaCyc_GJU4_229_MONOMER

31. GMP:diphosphate 5-phospho-alpha-D-ribosyltransferase (MNXR55611_i), EC 2.4.2.22, 2.4.2.7, 2.4.2.8
   guanine + 5-phosphoribosyl diphosphate ⇌ diphosphate(3-) + GMP(3-)  (intracellular)

32. Xanthosine-5'-phosphate:L-glutamine amido-ligase (AMP-forming) (MNXR32727_i), EC 6.3.4.1, 6.3.5.2
   H2O + 5'-xanthylate(2-) + ATP + L-glutamine zwitterion ⇌ 2 H(+) + diphosphate(3-) + GMP(3-) + AMP + L-glutamate  (intracellular)

33. Xanthosine-5'-phosphate:ammonia ligase (AMP-forming) (MNXR2788_i), EC 6.3.4.1, 6.3.5.2
   2 H(+) + diphosphate(3-) + GMP(3-) + AMP ⇌ NH4(+) + 5'-xanthylate(2-) + ATP  (intracellular)

34. Xanthosine 5'-phosphate phosphohydrolase (MNXR3872_i), EC 3.1.3.5
   H2O + 5'-xanthylate(2-) ⇌ xanthosine + phosphate  (intracellular)
   Genes: L2BCAN2_00222 or MetaCyc_GJU4_229_MONOMER

35. XTP pyrophosphohydrolase (MNXR3896_i), EC 3.6.1.-, 3.6.1.19
   H(+) + diphosphate(3-) + 5'-xanthylate(2-) ⇌ XTP(3-) + H2O  (intracellular)
   Genes: L2BCAN2_00636

36. 2'-Deoxyinosine-5'-triphosphate pyrophosphohydrolase (MNXR55792_i), EC 3.6.1.-, 3.6.1.19
   dITP + H2O ⇌ H(+) + diphosphate(3-) + dIMP  (intracellular)
   Genes: L2BCAN2_00636

37. AMP:diphosphate phospho-D-ribosyltransferase (MNXR54984_i), EC 2.4.2.7, 2.4.2.8
   adenine + 5-phosphoribosyl diphosphate ⇌ diphosphate(3-) + AMP  (intracellular)

38. ATP:ADP phosphatransferase (MNXR883_i), EC 2.4.2.12, 2.7.4.6, 3.6.4.10
   ATP + ADP ⇌ ATP + ADP  (intracellular)
   Genes: L2BCAN2_00526 or L2BCAN2_00343

39. ATP:AMP phosphotransferase (MNXR479_i), EC 2.7.4.3
   AMP + ATP ⇌ 2 ADP  (intracellular)
   Genes: L2BCAN2_00130 or MetaCyc_GJU4_132_MONOMER

40. ATP:IDP phosphotransferase (MNXR55766_i), EC 2.7.4.6
   H(+) + ATP + IDP ⇌ ITP(3-) + ADP  (intracellular)
   Genes: L2BCAN2_00526

41. ATP:dIDP phosphotransferase (MNXR55758_i), EC 2.7.4.6
   dIDP + ATP ⇌ dITP + ADP  (intracellular)
   Genes: L2BCAN2_00526

42. ATP phosphohydrolase (MNXR892_i), EC 3.6.3.6
   H2O + ATP ⇌ H(+) + ADP + phosphate  (intracellular)
   Genes: L2BCAN2_00310 or L2BCAN2_00311 or L2BCAN2_00312 or L2BCAN2_00313 or L2BCAN2_00314 or L2BCAN2_00316 or MetaCyc_GJU4_935_MONOMER or MetaCyc_GJU4_641_MONOMER

43. ATP:adenylylsulfate 3'-phosphotransferase (MNXR513_i), EC 2.7.1.25
   H(+) + 3'-phosphoadenosine-5'-phosphosulfate + ADP ⇌ adenosine 5'-phosphosulfate + ATP  (intracellular)
   Genes: L2BCAN2_00821

44. ATP:adenosine 5'-phosphotransferase (MNXR486_i), EC 2.7.1.20, 2.7.1.74
   H(+) + AMP + ADP ⇌ adenosine + ATP  (intracellular)
   Genes: L2BCAN2_00222

45. Adenosine 5'-monophosphate phosphohydrolase (MNXR3880_i), EC 3.1.3.1, 3.1.3.2, 3.1.3.31, 3.1.3.5, 3.1.3.6, 3.6.1.11, 3.6.1.5, 3.6.1.9
   adenosine + phosphate ⇌ AMP + H2O  (intracellular)
   Genes: L2BCAN2_00222 or MetaCyc_GJU4_229_MONOMER

46. Adenosine:phosphate alpha-D-ribosyltransferase (MNXR4522_i), EC 2.4.2.1, 2.4.2.28
   adenosine + phosphate ⇌ adenine + alpha-D-ribose 1-phosphate(2-)  (intracellular)

47. AMP phosphoribohydrolase (MNXR55044_i), EC 3.2.2.4
   adenine + D-ribose 5-phosphate ⇌ AMP + H2O  (intracellular)
   Genes: L2BCAN2_00797 or MetaCyc_GJU4_799_MONOMER

48. guanosine:phosphate alpha-D-ribosyltransferase (MNXR4524_i), EC 2.4.2.1, 2.4.2.15
   guanine + alpha-D-ribose 1-phosphate(2-) ⇌ guanosine + phosphate  (intracellular)